One subsystem of Prokaryote_Universal (emmamglass/reconstructor), a genome-scale metabolic model of an organism or community that the file does not name: 8 reactions.
The model file names no subsystems; reactions are grouped by the subsystem or pathway that their identifiers have in BiGG, VMH, KEGG or MetaCyc, so a group may be only a fragment of its pathway.

- dTDP-rhamnose + CPD-18669 <=> dTDP + CPD-18680 in the cytosol. rxn47063_c, no gene assigned.
- dTDP-rhamnose + C102-(2-O-methyl-alpha-L-rhamnopyranosyl) dimycocerosyl phenol-phthiocerol <=> dTDP + CPD-18681 in the cytosol. rxn48338_c, no gene assigned.
- GDP-L-Fuc + CPD-18681 <=> GDP + CPD-18682 in the cytosol. rxn43022_c (EC 2.4.1.M5), no gene assigned.
- S-Adenosyl-L-methionine + CPD-18682 <=> S-Adenosyl-homocysteine + H+ + CPD-18683 in the cytosol. rxn46840_c, no gene assigned.
- S-Adenosyl-L-methionine + CPD-18683 <=> S-Adenosyl-homocysteine + H+ + CPD-18684 in the cytosol. rxn41281_c (EC 2.1.1.M15), no gene assigned.
- S-Adenosyl-L-methionine + CPD-18680 <=> S-Adenosyl-homocysteine + H+ + C102-(2-O-methyl-alpha-L-rhamnopyranosyl) dimycocerosyl phenol-phthiocerol in the cytosol. rxn41536_c (EC 2.1.1.M13), no gene assigned.
- S-Adenosyl-L-methionine + CPD-18684 <=> S-Adenosyl-homocysteine + H+ + CPD-18579 in the cytosol. rxn43093_c (EC 2.1.1.M16), no gene assigned.
- ATP + Long-Chain-Fatty-Acids <=> PPi + Long-chain-fatty-acyl-AMPs in the cytosol. rxn48076_c, no gene assigned.

Subsystem: dimycocerosyl triglycosyl phenolphthiocerol biosynthesis